fatty acid biosynthesis initiation I in Ectocarpus
Subsystem of 16bestgem Ectocarpus sp7, a genome-scale metabolic model of Ectocarpus. It holds 3 reactions and 15 genes.

reaction | equation | compartment | EC | gene rule | PMID
RXN0-5055 | acetyl-CoA + a [carboxyl-carrier protein dimer]-N6-carboxybiotinyl-L-lysine => malonyl-CoA + a [biotin carboxyl-carrier-protein dimer]-N6-biotinyl-L-lysine | cytosol | - | (Ec_05_005280_1) or (Ec_16_000480_1) or (Ec_09_000410_1 and Ec_09_000410_2) or (Ec_19_003040_1 and Ec_19_003230_1) or (Ec_10_006070_1) or (Ec_19_003040_1) or (Ec_22_002400_2 and Ec_22_002400_1) or (Ec_11_002450_1) or (Ec_19_003040_1 and Ec_19_003230_1 and Ec_20_002520_1) or (Ec_20_002520_1) or (Ec_02_002310_1) or (Ec_19_003230_1) or (Ec_12_008390_1) | -
malonyl-ACP:[acyl-carrier-protein] transferase | malonyl-CoA + a soluble [acyl-carrier protein] => CoA + a malonyl-[acp] | cytosol | - | Ec_05_003450_1 | -
beta-ketoacyl-ACP synthase (2) | acetyl-CoA + a malonyl-[acp] + H+ => an acetoacetyl-[acp] + CoA + CO2 | cytosol | - | Ec_12_000650_1 | -